Pentose phosphate pathway in Helicobacter pylori R32b
Subsystem of AGORA2 Helicobacter pylori R32b, a genome-scale metabolic model of Helicobacter pylori R32b, version 2.01. It holds 19 reactions and 16 genes.
Reactions are grouped by the subsystem they have in other AGORA2 strains.

1. arabinose isomerase (ARABI), EC 5.3.1.3
   D-Arabinose <-> D-ribulose  (cytoplasm)

2. D-ribulokinase (reversible) (RBK_Dr), EC 2.7.1.16, 2.7.1.47
   ATP + D-ribulose <-> ADP + proton + D-ribulose 5-phosphate(2-)  (cytoplasm)
   Genes: WP_001228612.1 or OUG_RS07130

3. Ribulose 5-Phosphate 3-Epimerase (RPE), EC 5.1.3.1
   D-ribulose 5-phosphate(2-) <-> D-xylulose 5-phosphate(2-)  (cytoplasm)
   Genes: OUG_RS02895 or WP_000861397.1

4. D-xylulose-5-phosphate:thiamin diphosphate glycolaldehydetransferase (TDPGAT)
   proton + Thiamine diphosphate + D-xylulose 5-phosphate(2-) <-> alpha,beta-Dihydroxyethyl-ThDP + Glyceraldehyde 3-phosphate  (cytoplasm)
   Genes: WP_001912555.1

5. Transaldolase (TALA), EC 2.2.1.2
   Glyceraldehyde 3-phosphate + Sedoheptulose 7-phosphate <-> D-Erythrose 4-phosphate + D-Fructose 6-phosphate  (cytoplasm)
   Genes: 1145112.3.62_41.peg

6. Sedoheptulose 1,7-bisphosphate D-glyceraldehyde-3-phosphate-lyase (FBA3), EC 4.1.2.13
   Sedoheptulose 1,7-bisphosphate <-> Dihydroxyacetone phosphate + D-Erythrose 4-phosphate  (cytoplasm)
   Genes: OUG_RS06785

7. Transketolase (TKT2), EC 2.2.1.1
   D-Erythrose 4-phosphate + D-xylulose 5-phosphate(2-) <-> D-Fructose 6-phosphate + Glyceraldehyde 3-phosphate  (cytoplasm)
   Genes: 1145112.3.754_42.peg

8. Transketolase (TKT1), EC 2.2.1.1
   alpha-D-Ribose 5-phosphate + D-xylulose 5-phosphate(2-) <-> Glyceraldehyde 3-phosphate + Sedoheptulose 7-phosphate  (cytoplasm)
   Genes: 1145112.3.754_42.peg

9. Ribose-5-Phosphate Isomerase (RPI), EC 5.3.1.6
   alpha-D-Ribose 5-phosphate <-> D-ribulose 5-phosphate(2-)  (cytoplasm)
   Genes: 1145112.3.341_40.peg

10. beta-D-Glucose-6-phosphateNADP+ 1-oxoreductase (G6PBDH), EC 1.1.1.49
   beta-D-glucose 6-phosphate + Nicotinamide adenine dinucleotide phosphate <-> 6-phospho-D-glucono-1,5-lactone + proton + Nicotinamide adenine dinucleotide phosphate - reduced  (cytoplasm)
   Genes: 1145112.3.1097_46.peg

11. Glucose 6-Phosphate Dehydrogenase (G6PDH2r), EC 1.1.1.363, 1.1.1.49
   D-Glucose 6-phosphate + Nicotinamide adenine dinucleotide phosphate <-> 6-phospho-D-glucono-1,5-lactone + proton + Nicotinamide adenine dinucleotide phosphate - reduced  (cytoplasm)
   Genes: 1145112.3.1097_46.peg

12. 6-Phosphogluconolactonase (PGL), EC 3.1.1.31
   6-phospho-D-glucono-1,5-lactone + Water -> 6-Phospho-D-gluconate + proton  (cytoplasm)
   Genes: 1145112.3.1096_31.peg

13. 6-phosphogluconate dehydratase (EDD), EC 4.2.1.12
   6-Phospho-D-gluconate -> 2-Dehydro-3-deoxy-D-gluconate 6-phosphate + Water  (cytoplasm)
   Genes: 1145112.3.1098_2.peg

14. 2-dehydro-3-deoxy-phosphogluconate aldolase (EDA), EC 4.1.2.14
   2-Dehydro-3-deoxy-D-gluconate 6-phosphate -> Glyceraldehyde 3-phosphate + Pyruvate  (cytoplasm)

15. Glucose dehydrogenase (ubiquinone-8 as acceptor), periplasmatic (GLCDepp)
   D-glucose [periplasm] + Water [periplasm] + Ubiquinone-8 [cytoplasm] -> D-gluconate [periplasm] + proton [periplasm] + Ubiquinol-8 [cytoplasm]

16. gluconokinase (GNK), EC 2.7.1.12
   ATP + D-gluconate -> 6-Phospho-D-gluconate + ADP + proton  (cytoplasm)

17. Phosphopentomutase (PPM), EC 5.4.2.-, 5.4.2.2, 5.4.2.7
   alpha-D-Ribose 1-phosphate <-> alpha-D-Ribose 5-phosphate  (cytoplasm)
   Genes: OUG_RS08780 or WP_001172172.1

18. Phosphoribosylpyrophosphate Synthetase (PRPPS), EC 2.7.6.1
   ATP + alpha-D-Ribose 5-phosphate <-> AMP + proton + 5-Phospho-alpha-D-ribose 1-diphosphate  (cytoplasm)
   Genes: OUG_RS04685 or WP_001912482.1

19. 2-Deoxy-D-Ribose 1-Phosphate 1, 5-Phosphomutase Ec:5.4.2.7 (r0570)
   2-Deoxy-D-ribose 1-phosphate <-> 2-deoxy-D-ribose 5-phosphate(2-)  (cytoplasm)
   Genes: OUG_RS08780 or WP_001172172.1

Genes: 1145112.3.1098_2.peg, OUG_RS06785, 1145112.3.1097_46.peg, 1145112.3.1096_31.peg, OUG_RS08780, WP_001172172.1, OUG_RS04685, WP_001912482.1, WP_001228612.1, OUG_RS07130, OUG_RS02895, WP_000861397.1, 1145112.3.341_40.peg, 1145112.3.62_41.peg, WP_001912555.1, 1145112.3.754_42.peg